Caprolactam degradation in Meiothermus silvanus (strain ATCC 700542 / DSM 9946 / VI-R2)
Subsystem of Path2Models BMID000000141129, a genome-scale metabolic model of Meiothermus silvanus (strain ATCC 700542 / DSM 9946 / VI-R2). It holds 2 reactions and 5 genes.
The model assigns no subsystems; reactions are grouped by the KEGG pathway of their KEGG reaction, so a group may be only a fragment of its pathway. Arrows are two-way because the pipeline did not curate directions.

reaction | equation | compartment | EC | gene rule | PMID
MNXR60329_i: (3S)-3-hydroxyacyl-CoA hydro-lyase | H2O + 2,3-didehydroadipoyl-CoA <=> 3-hydroxyadipyl-CoA | intracellular | 4.2.1.17 | Mesil_1709 or Mesil_3006 | -
MNXR60328_i: (S)-3-hydroxyacyl-CoA:NAD+ oxidoreductase | H(+) + NADH(2-) + 3-oxoadipyl-CoA(5-) <=> 3-hydroxyadipyl-CoA + NAD(+) | intracellular | 1.1.1.157, 1.1.1.35 | Mesil_1466 or Mesil_2315 or MetaCyc_GJ9Q_1833_MONOMER | -